# Biosynthesis of various other secondary metabolites - Yersinia pestis 91001 (biovar Microtus)
KEGG pathway ypm00997
Organism: Yersinia pestis 91001 (biovar Microtus) (Prokaryotes > Bacteria > Enterobacteria > Yersinia)
The steps and any description are KEGG's general ones. This genome's genes are matched to them by orthology.
Class: Metabolism > Biosynthesis of other secondary metabolites

Reactions:
L-Lysine => N6-Hydroxy-L-lysine. L-Lysine + Oxygen + NADPH + H+ <=> N6-Hydroxy-L-lysine + NADP+ + H2O (R00448, EC 1.14.13.59). Catalysed by lysine N6-hydroxylase: iucD (YP_3447).
N6-Hydroxy-L-lysine => N6-Acetyl-N6-hydroxy-L-lysine. Acetyl-CoA + N6-Hydroxy-L-lysine <=> CoA + N6-Acetyl-N6-hydroxy-L-lysine (R03168, EC 2.3.1.102). Catalysed by acetyl CoA:N6-hydroxylysine acetyl transferase: iucB (YP_3449).
N2-Citryl-N6-acetyl-N6-hydroxy-L-lysine => Aerobactin. N2-Citryl-N6-acetyl-N6-hydroxy-L-lysine + N6-Acetyl-N6-hydroxy-L-lysine + ATP <=> Aerobactin + AMP + Diphosphate (R10091, EC 6.3.2.39). Catalysed by aerobactin synthase: iucC (YP_3448).
